A KEGG organism pathway
Organism: Chlamydia trachomatis F/SWFPminus (Prokaryotes > Bacteria > Chlamydiota > Chlamydia)
Projected from a reference pathway through KEGG orthologs, so not all of it need apply to this organism.

[Reaction sequence 1 (genes listed for only part of it)]
1) UDP-N-acetyl-alpha-D-glucosamine => UDP-3-O-(3-hydroxytetradecanoyl)-N-acetylglucosamine. (3R)-3-Hydroxytetradecanoyl-[acyl-carrier protein] + UDP-N-acetyl-alpha-D-glucosamine <=> Acyl-carrier protein + UDP-3-O-(3-hydroxytetradecanoyl)-N-acetylglucosamine (R04567, EC 2.3.1.129). Catalysed by UDP-N-acetylglucosamine acyltransferase: lpxA (SWFP_5771).
2) UDP-3-O-(3-hydroxytetradecanoyl)-N-acetylglucosamine => UDP-3-O-(3-hydroxytetradecanoyl)-D-glucosamine. UDP-3-O-(3-hydroxytetradecanoyl)-N-acetylglucosamine + H2O <=> UDP-3-O-(3-hydroxytetradecanoyl)-D-glucosamine + Acetate (R04587, EC 3.5.1.108). Catalysed by UDP-3-O-[3-hydroxymyristoyl] N-acetylglucosamine deacetylase: lpxC (SWFP_5791).
3) UDP-3-O-(3-hydroxytetradecanoyl)-D-glucosamine => UDP-2,3-bis(3-hydroxytetradecanoyl)glucosamine. UDP-3-O-(3-hydroxytetradecanoyl)-D-glucosamine + (3R)-3-Hydroxytetradecanoyl-[acyl-carrier protein] <=> UDP-2,3-bis(3-hydroxytetradecanoyl)glucosamine + Acyl-carrier protein (R04550, EC 2.3.1.191). Catalysed by UDP-3-O-[3-hydroxymyristoyl] glucosamine N-acyltransferase: lpxD (SWFP_2601).
4) UDP-2,3-bis(3-hydroxytetradecanoyl)glucosamine => Lipid X. Reaction R04549. No gene is listed for this step.
5) UDP-2,3-bis(3-hydroxytetradecanoyl)glucosamine + Lipid X => Lipid A disaccharide. UDP-2,3-bis(3-hydroxytetradecanoyl)glucosamine + Lipid X <=> UDP + Lipid A disaccharide (R04606, EC 2.4.1.182). Catalysed by lipid-A-disaccharide synthase: lpxB (SWFP_4411).
6) Lipid A disaccharide => 2,3,2'3'-Tetrakis(3-hydroxytetradecanoyl)-D-glucosaminyl-1,6-beta-D-glucosamine 1,4'-bisphosphate. ATP + Lipid A disaccharide <=> ADP + 2,3,2'3'-Tetrakis(3-hydroxytetradecanoyl)-D-glucosaminyl-1,6-beta-D-glucosamine 1,4'-bisphosphate (R04657, EC 2.7.1.130). Catalysed by tetraacyldisaccharide 4'-kinase: SWFP_4321.
7) 2,3,2'3'-Tetrakis(3-hydroxytetradecanoyl)-D-glucosaminyl-1,6-beta-D-glucosamine 1,4'-bisphosphate => 3-Deoxy-D-manno-octulosonyl-lipid IV(A). 2,3,2'3'-Tetrakis(3-hydroxytetradecanoyl)-D-glucosaminyl-1,6-beta-D-glucosamine 1,4'-bisphosphate + CMP-3-deoxy-D-manno-octulosonate <=> 3-Deoxy-D-manno-octulosonyl-lipid IV(A) + CMP (R04658, EC 2.4.99.12). Catalysed by 3-deoxy-D-manno-octulosonic-acid transferase: gseA (SWFP_2201).
8) 3-Deoxy-D-manno-octulosonyl-lipid IV(A) => KDO2-lipid IVA. 3-Deoxy-D-manno-octulosonyl-lipid IV(A) + CMP-3-deoxy-D-manno-octulosonate <=> KDO2-lipid IVA + CMP (R05074, EC 2.4.99.13). Catalysed by 3-deoxy-D-manno-octulosonic-acid transferase: gseA.
9) KDO2-lipid IVA => Lauroyl-KDO2-lipid IV(A). Dodecanoyl-[acyl-carrier protein] + KDO2-lipid IVA <=> Lauroyl-KDO2-lipid IV(A) + Acyl-carrier protein (R05146, EC 2.3.1.241). Catalysed by Kdo2-lipid IVA lauroyltransferase/acyltransferase: htrB (SWFP_0101).
10) Lauroyl-KDO2-lipid IV(A) => KDO2-lipid A. Reaction R05075. No gene is listed for this step.

[Further reactions]
* D-Arabinose 5-phosphate => 3-Deoxy-D-manno-octulosonate 8-phosphate. 3-Deoxy-D-manno-octulosonate 8-phosphate + Orthophosphate <=> Phosphoenolpyruvate + D-Arabinose 5-phosphate + H2O (R03254, EC 2.5.1.55). Catalysed by 2-dehydro-3-deoxyphosphooctonate aldolase (KDO 8-P synthase): kdsA (SWFP_7091).
* 3-Deoxy-D-manno-octulosonate => CMP-3-deoxy-D-manno-octulosonate. CTP + 3-Deoxy-D-manno-octulosonate <=> Diphosphate + CMP-3-deoxy-D-manno-octulosonate (R03351, EC 2.7.7.38). Catalysed by 3-deoxy-manno-octulosonate cytidylyltransferase (CMP-KDO synthetase): kdsB (SWFP_1921).
* Octadecanoyl-[acyl-carrier protein] + H. pylori KDO2-lipid IVA <=> Stearoyl-KDO2-lipid IVA + Acyl-carrier protein (R12193, EC 2.3.1.-). Catalysed by Kdo2-lipid IVA lauroyltransferase/acyltransferase: htrB.
* D-Arabinose 5-phosphate <=> D-Ribulose 5-phosphate (R01530, EC 5.3.1.13). Catalysed by arabinose-5-phosphate isomerase: SWFP_4291.
* 3-Deoxy-D-manno-octulosonyl-lipid IV(A) + CMP-3-deoxy-D-manno-octulosonate <=> Di[3-deoxy-D-manno-octulosonyl]-lipid IV(A) + CMP (R06285, EC 2.4.99.13). Catalysed by 3-deoxy-D-manno-octulosonic-acid transferase: gseA.

Name of this pathway: Lipopolysaccharide biosynthesis - Chlamydia trachomatis F/SWFPminus
KEGG pathway ctfw00540
Class: Metabolism > Glycan biosynthesis and metabolism
